Transport, periplasmatic in Escherichia coli KTE5 (part 1 of 5)
Subsystem of AGORA2 Escherichia coli KTE5, a genome-scale metabolic model of Escherichia coli KTE5, version 2.01. It holds 1136 reactions.

1. 1,5-Diaminopentane diffusion extracellular to periplasm
   1,5-Diaminopentane [extracellular space] ⇌ 1,5-Diaminopentane [periplasm]

2. Lysine/Cadaverine antiporter, periplasmatic
   1,5-Diaminopentane [cytosol] + H+ [periplasm] + L-lysine [periplasm] ⇌ 1,5-Diaminopentane [periplasm] + H+ [cytosol] + L-lysine [cytosol]

3. L-lysine reversible transport via proton symport, periplasmatic
   H+ [periplasm] + L-lysine [periplasm] ⇌ H+ [cytosol] + L-lysine [cytosol]

4. L-lysine transport out via proton antiport (cytoplasm to extracellular), periplasmatic
   H+ [periplasm] + L-lysine [cytosol] → H+ [cytosol] + L-lysine [periplasm]

5. L-lysine diffusion extracellular to periplasm
   L-lysine [extracellular space] ⇌ L-lysine [periplasm]

6. 1,5-Diaminopentane (cadaverine) export, periplasmatic
   1,5-Diaminopentane [cytosol] → 1,5-Diaminopentane [periplasm]

7. 1-hydroxy S-ibuprofen-glucuronide diffusion extracellular to periplasm
   1-hydroxy S-ibuprofen-glucuronide [extracellular space] ⇌ 1-hydroxy S-ibuprofen-glucuronide [periplasm]

8. Glucuronate transport in via proton symport (in),1-hydroxy S-ibuprofen-glucuronide, periplasmatic
   1-hydroxy S-ibuprofen-glucuronide [periplasm] + H+ [periplasm] → 1-hydroxy S-ibuprofen-glucuronide [cytosol] + H+ [cytosol]

9. beta-glucuronidase reaction product export,1-hydroxy S-ibuprofen, periplasmatic
   1-hydroxy S-ibuprofen [cytosol] → 1-hydroxy S-ibuprofen [periplasm]

10. 1-hydroxy S-ibuprofen diffusion extracellular to periplasm
   1-hydroxy S-ibuprofen [extracellular space] ⇌ 1-hydroxy S-ibuprofen [periplasm]

11. 1-OH-midazolam-glucuronide diffusion extracellular to periplasm
   1-OH-midazolam-glucuronide [extracellular space] ⇌ 1-OH-midazolam-glucuronide [periplasm]

12. Glucuronate transport in via proton symport 1-OH-midazolam-glucuronide, periplasmatic
   1-OH-midazolam-glucuronide [periplasm] + H+ [periplasm] → 1-OH-midazolam-glucuronide [cytosol] + H+ [cytosol]

13. beta-glucuronidase reaction product export 1-OH-midazolam, periplasmatic
   1-OH-midazolam [cytosol] → 1-OH-midazolam [periplasm]

14. 1-OH-midazolam diffusion extracellular to periplasm
   1-OH-midazolam [extracellular space] ⇌ 1-OH-midazolam [periplasm]

15. 2-Dehydro-3-deoxy-D-gluconate diffusion extracellular to periplasm
   2-Dehydro-3-deoxy-D-gluconate [extracellular space] ⇌ 2-Dehydro-3-deoxy-D-gluconate [periplasm]

16. 2-dehydro-3-deoxy-D-gluconate transport via proton symport, reversible, periplasmatic
   2-Dehydro-3-deoxy-D-gluconate [periplasm] + H+ [periplasm] ⇌ 2-Dehydro-3-deoxy-D-gluconate [cytosol] + H+ [cytosol]

17. 2-Demethylmenaquinone 8 diffusion extracellular to periplasm
   2-Demethylmenaquinone 8 [extracellular space] ⇌ 2-Demethylmenaquinone 8 [periplasm]

18. 2-Demethylmenaquinone 8 uptake via ABC transporter, periplasmatic
   2-Demethylmenaquinone 8 [periplasm] + ATP [cytosol] + H2O [cytosol] → 2-Demethylmenaquinone 8 [cytosol] + ADP [cytosol] + H+ [cytosol] + phosphate [cytosol]

19. 2-hydroxy-atorvastatin-acyl-glucuronide diffusion extracellular to periplasm
   2-hydroxy-atorvastatin-acyl-glucuronide [extracellular space] ⇌ 2-hydroxy-atorvastatin-acyl-glucuronide [periplasm]

20. Glucuronate transport in via proton symport 2-hydroxy-atorvastatin-acyl-glucuronide, periplasmatic
   2-hydroxy-atorvastatin-acyl-glucuronide [periplasm] + H+ [periplasm] → 2-hydroxy-atorvastatin-acyl-glucuronide [cytosol] + H+ [cytosol]

21. beta-glucuronidase reaction product export 2-hydroxy-atorvastatin-acid / ortho-hydroxy-atorvastatin acid, periplasmatic
   2-hydroxy-atorvastatin-acid / ortho-hydroxy-atorvastatin acid [cytosol] → 2-hydroxy-atorvastatin-acid / ortho-hydroxy-atorvastatin acid [periplasm]

22. 2-hydroxy-atorvastatin-acid / ortho-hydroxy-atorvastatin acid diffusion extracellular to periplasm
   2-hydroxy-atorvastatin-acid / ortho-hydroxy-atorvastatin acid [extracellular space] ⇌ 2-hydroxy-atorvastatin-acid / ortho-hydroxy-atorvastatin acid [periplasm]

23. 2-hydroxy-atorvastatin-lactone-glucuronide diffusion extracellular to periplasm
   2-hydroxy-atorvastatin-lactone-glucuronide [extracellular space] ⇌ 2-hydroxy-atorvastatin-lactone-glucuronide [periplasm]

24. Glucuronate transport in via proton symport 2-hydroxy-atorvastatin-lactone-glucuronide, periplasmatic
   2-hydroxy-atorvastatin-lactone-glucuronide [periplasm] + H+ [periplasm] → 2-hydroxy-atorvastatin-lactone-glucuronide [cytosol] + H+ [cytosol]

25. beta-glucuronidase reaction product export 2-hydroxy-atorvastatin-lactone / ortho-hydroxy-atorvastatin lactone, periplasmatic
   2-hydroxy-atorvastatin-lactone / ortho-hydroxy-atorvastatin lactone [cytosol] → 2-hydroxy-atorvastatin-lactone / ortho-hydroxy-atorvastatin lactone [periplasm]

26. 2-hydroxy-atorvastatin-lactone / ortho-hydroxy-atorvastatin lactone diffusion extracellular to periplasm
   2-hydroxy-atorvastatin-lactone / ortho-hydroxy-atorvastatin lactone [extracellular space] ⇌ 2-hydroxy-atorvastatin-lactone / ortho-hydroxy-atorvastatin lactone [periplasm]

27. 2-hydroxy S-ibuprofen-glucuronide diffusion extracellular to periplasm
   2-hydroxy S-ibuprofen-glucuronide [extracellular space] ⇌ 2-hydroxy S-ibuprofen-glucuronide [periplasm]

28. Glucuronate transport in via proton symport (in),2-hydroxy S-ibuprofen-glucuronide, periplasmatic
   2-hydroxy S-ibuprofen-glucuronide [periplasm] + H+ [periplasm] → 2-hydroxy S-ibuprofen-glucuronide [cytosol] + H+ [cytosol]

29. beta-glucuronidase reaction product export,2-hydroxy-S-ibuprofen, periplasmatic
   2-hydroxy-S-ibuprofen [cytosol] → 2-hydroxy-S-ibuprofen [periplasm]

30. 2-hydroxy-S-ibuprofen diffusion extracellular to periplasm
   2-hydroxy-S-ibuprofen [extracellular space] ⇌ 2-hydroxy-S-ibuprofen [periplasm]

31. 2-Hydroxyphenylacetate diffusion extracellular to periplasm
   2-Hydroxyphenylacetate [extracellular space] ⇌ 2-Hydroxyphenylacetate [periplasm]

32. 2-Hydroxyphenylacetate transport in via proton symport reversible, periplasmatic
   2-Hydroxyphenylacetate [periplasm] + H+ [periplasm] ⇌ 2-Hydroxyphenylacetate [cytosol] + H+ [cytosol]

33. 2-Oxobutanoate diffusion extracellular to periplasm
   2-Oxobutanoate [extracellular space] ⇌ 2-Oxobutanoate [periplasm]

34. 2-Oxobutanoate transport via proton symport, reversible, periplasmatic
   2-Oxobutanoate [periplasm] + H+ [periplasm] ⇌ 2-Oxobutanoate [cytosol] + H+ [cytosol]

35. 2-Hydroxy Carbamazepine Glucuronide diffusion extracellular to periplasm
   2-Hydroxy Carbamazepine Glucuronide [extracellular space] ⇌ 2-Hydroxy Carbamazepine Glucuronide [periplasm]

36. Glucuronate transport in via proton symport 2-Hydroxy Carbamazepine Glucuronide, periplasmatic
   2-Hydroxy Carbamazepine Glucuronide [periplasm] + H+ [periplasm] → 2-Hydroxy Carbamazepine Glucuronide [cytosol] + H+ [cytosol]

37. beta-glucuronidase reaction product export 2-Hydroxycarbamazepine, periplasmatic
   2-Hydroxycarbamazepine [cytosol] → 2-Hydroxycarbamazepine [periplasm]

38. 2-Hydroxycarbamazepine diffusion extracellular to periplasm
   2-Hydroxycarbamazepine [extracellular space] ⇌ 2-Hydroxycarbamazepine [periplasm]

39. 2-Hydroxymetronidazole Glucuronide diffusion extracellular to periplasm
   2-Hydroxymetronidazole Glucuronide [extracellular space] ⇌ 2-Hydroxymetronidazole Glucuronide [periplasm]

40. Glucuronate transport in via proton symport 2-Hydroxymetronidazole Glucuronide, periplasmatic
   2-Hydroxymetronidazole Glucuronide [periplasm] + H+ [periplasm] → 2-Hydroxymetronidazole Glucuronide [cytosol] + H+ [cytosol]

41. beta-glucuronidase reaction product export 2-Hydroxymetronidazole, periplasmatic
   2-Hydroxymetronidazole [cytosol] → 2-Hydroxymetronidazole [periplasm]

42. 2-Hydroxymetronidazole diffusion extracellular to periplasm
   2-Hydroxymetronidazole [extracellular space] ⇌ 2-Hydroxymetronidazole [periplasm]

43. 3-hydroxy S-ibuprofen-glucuronide diffusion extracellular to periplasm
   3-hydroxy S-ibuprofen-glucuronide [extracellular space] ⇌ 3-hydroxy S-ibuprofen-glucuronide [periplasm]

44. Glucuronate transport in via proton symport (in),3-hydroxy S-ibuprofen-glucuronide, periplasmatic
   3-hydroxy S-ibuprofen-glucuronide [periplasm] + H+ [periplasm] → 3-hydroxy S-ibuprofen-glucuronide [cytosol] + H+ [cytosol]

45. beta-glucuronidase reaction product export,3-hydroxy S-ibuprofen, periplasmatic
   3-hydroxy S-ibuprofen [cytosol] → 3-hydroxy S-ibuprofen [periplasm]

46. 3-hydroxy S-ibuprofen diffusion extracellular to periplasm
   3-hydroxy S-ibuprofen [extracellular space] ⇌ 3-hydroxy S-ibuprofen [periplasm]

47. beta-glucuronidase reaction product export 3-methoxy-acetaminophen, periplasmatic
   3-methoxy-acetaminophen [cytosol] → 3-methoxy-acetaminophen [periplasm]

48. 3-methoxy-acetaminophen diffusion extracellular to periplasm
   3-methoxy-acetaminophen [extracellular space] ⇌ 3-methoxy-acetaminophen [periplasm]

49. 3-Hydroxy Carbamazepine Glucuronide diffusion extracellular to periplasm
   3-Hydroxy Carbamazepine Glucuronide [extracellular space] ⇌ 3-Hydroxy Carbamazepine Glucuronide [periplasm]

50. Glucuronate transport in via proton symport 3-Hydroxy Carbamazepine Glucuronide, periplasmatic
   3-Hydroxy Carbamazepine Glucuronide [periplasm] + H+ [periplasm] → 3-Hydroxy Carbamazepine Glucuronide [cytosol] + H+ [cytosol]

51. beta-glucuronidase reaction product export 3-Hydroxycarbamazepine, periplasmatic
   3-Hydroxycarbamazepine [cytosol] → 3-Hydroxycarbamazepine [periplasm]

52. 3-Hydroxycarbamazepine diffusion extracellular to periplasm
   3-Hydroxycarbamazepine [extracellular space] ⇌ 3-Hydroxycarbamazepine [periplasm]

53. 3-Hydroxydesloratadine Glucuronide diffusion extracellular to periplasm
   3-Hydroxydesloratadine Glucuronide [extracellular space] ⇌ 3-Hydroxydesloratadine Glucuronide [periplasm]

54. Glucuronate transport in via proton symport 3-Hydroxydesloratadine Glucuronide, periplasmatic
   3-Hydroxydesloratadine Glucuronide [periplasm] + H+ [periplasm] → 3-Hydroxydesloratadine Glucuronide [cytosol] + H+ [cytosol]

55. beta-glucuronidase reaction product export 3-Hydroxydesloratadine, periplasmatic
   3-Hydroxydesloratadine [cytosol] → 3-Hydroxydesloratadine [periplasm]

56. 3-Hydroxydesloratadine diffusion extracellular to periplasm
   3-Hydroxydesloratadine [extracellular space] ⇌ 3-Hydroxydesloratadine [periplasm]

57. 3-Hydroxy N-Desethylamiodarone Glucuronide (3-Hydroxy_MDEA_Glc) (M15) diffusion extracellular to periplasm
   3-Hydroxy N-Desethylamiodarone Glucuronide (3-Hydroxy_MDEA_Glc) (M15) [extracellular space] ⇌ 3-Hydroxy N-Desethylamiodarone Glucuronide (3-Hydroxy_MDEA_Glc) (M15) [periplasm]

58. Glucuronate transport in via proton symport 3-Hydroxy N-Desethylamiodarone Glucuronide (3-Hydroxy_MDEA_Glc) (M15), periplasmatic
   3-Hydroxy N-Desethylamiodarone Glucuronide (3-Hydroxy_MDEA_Glc) (M15) [periplasm] + H+ [periplasm] → 3-Hydroxy N-Desethylamiodarone Glucuronide (3-Hydroxy_MDEA_Glc) (M15) [cytosol] + H+ [cytosol]

59. beta-glucuronidase reaction product export 3-Hydroxy N-Desethylamiodarone (3-Hydroxy_MDEA) (M8), periplasmatic
   3-Hydroxy N-Desethylamiodarone (3-Hydroxy_MDEA) (M8) [cytosol] → 3-Hydroxy N-Desethylamiodarone (3-Hydroxy_MDEA) (M8) [periplasm]

60. 3-Hydroxy N-Desethylamiodarone (3-Hydroxy_MDEA) (M8) diffusion extracellular to periplasm
   3-Hydroxy N-Desethylamiodarone (3-Hydroxy_MDEA) (M8) [extracellular space] ⇌ 3-Hydroxy N-Desethylamiodarone (3-Hydroxy_MDEA) (M8) [periplasm]

61. 3-Hydroxymorphinan O-Glucuronide diffusion extracellular to periplasm
   3-Hydroxymorphinan O-Glucuronide [extracellular space] ⇌ 3-Hydroxymorphinan O-Glucuronide [periplasm]

62. Glucuronate transport in via proton symport 3-Hydroxymorphinan O-Glucuronide, periplasmatic
   3-Hydroxymorphinan O-Glucuronide [periplasm] + H+ [periplasm] → 3-Hydroxymorphinan O-Glucuronide [cytosol] + H+ [cytosol]

63. beta-glucuronidase reaction product export 3-Hydroxymorphinan, periplasmatic
   3-Hydroxymorphinan [cytosol] → 3-Hydroxymorphinan [periplasm]

64. 3-Hydroxymorphinan diffusion extracellular to periplasm
   3-Hydroxymorphinan [extracellular space] ⇌ 3-Hydroxymorphinan [periplasm]

65. 4-Aminobutanoate diffusion extracellular to periplasm
   4-Aminobutanoate [extracellular space] ⇌ 4-Aminobutanoate [periplasm]

66. 4-aminobutyrate reversible transport in via proton symport, irreversible, periplasmatic
   4-Aminobutanoate [periplasm] + H+ [periplasm] → 4-Aminobutanoate [cytosol] + H+ [cytosol]

67. 4-aminobutyrate/glutamate antiport, periplasmatic
   4-Aminobutanoate [cytosol] + L-glutamate [periplasm] ⇌ 4-Aminobutanoate [periplasm] + L-glutamate [cytosol]

68. 4-Aminobenzoate diffusion extracellular to periplasm
   4-Aminobenzoate [extracellular space] ⇌ 4-Aminobenzoate [periplasm]

69. 4-aminobenzoic acid transport via proton symport, periplasmatic
   4-Aminobenzoate [periplasm] + H+ [periplasm] → 4-Aminobenzoate [cytosol] + H+ [cytosol]

70. 4-Dehydroxytempol 1-O-Glucuronide diffusion extracellular to periplasm
   4-Dehydroxytempol 1-O-Glucuronide [extracellular space] ⇌ 4-Dehydroxytempol 1-O-Glucuronide [periplasm]

71. Glucuronate transport in via proton symport 4-Dehydroxytempol 1-O-Glucuronide, periplasmatic
   4-Dehydroxytempol 1-O-Glucuronide [periplasm] + H+ [periplasm] → 4-Dehydroxytempol 1-O-Glucuronide [cytosol] + H+ [cytosol]

72. beta-glucuronidase reaction product export 4-Dehydroxytempol, periplasmatic
   4-Dehydroxytempol [cytosol] → 4-Dehydroxytempol [periplasm]

73. 4-Dehydroxytempol diffusion extracellular to periplasm
   4-Dehydroxytempol [extracellular space] ⇌ 4-Dehydroxytempol [periplasm]

74. 4-OH-midazolam-glucuronide diffusion extracellular to periplasm
   4-OH-midazolam-glucuronide [extracellular space] ⇌ 4-OH-midazolam-glucuronide [periplasm]

75. Glucuronate transport in via proton symport 4-OH-midazolam-glucuronide, periplasmatic
   4-OH-midazolam-glucuronide [periplasm] + H+ [periplasm] → 4-OH-midazolam-glucuronide [cytosol] + H+ [cytosol]

76. beta-glucuronidase reaction product export 4-OH-midazolam, periplasmatic
   4-OH-midazolam [cytosol] → 4-OH-midazolam [periplasm]

77. 4-OH-midazolam diffusion extracellular to periplasm
   4-OH-midazolam [extracellular space] ⇌ 4-OH-midazolam [periplasm]

78. 4-Hydroxydiclofenac Glucuronide diffusion extracellular to periplasm
   4-Hydroxydiclofenac Glucuronide [extracellular space] ⇌ 4-Hydroxydiclofenac Glucuronide [periplasm]

79. Glucuronate transport in via proton symport 4-Hydroxydiclofenac Glucuronide, periplasmatic
   4-Hydroxydiclofenac Glucuronide [periplasm] + H+ [periplasm] → 4-Hydroxydiclofenac Glucuronide [cytosol] + H+ [cytosol]

80. beta-glucuronidase reaction product export 4-Hydroxydiclofenac, periplasmatic
   4-Hydroxydiclofenac [cytosol] → 4-Hydroxydiclofenac [periplasm]

81. 4-Hydroxydiclofenac diffusion extracellular to periplasm
   4-Hydroxydiclofenac [extracellular space] ⇌ 4-Hydroxydiclofenac [periplasm]

82. 4-Hydroxybenzyl Ketoprofen Glucuronide diffusion extracellular to periplasm
   4-Hydroxybenzyl Ketoprofen Glucuronide [extracellular space] ⇌ 4-Hydroxybenzyl Ketoprofen Glucuronide [periplasm]

83. Glucuronate transport in via proton symport 4-Hydroxybenzyl Ketoprofen Glucuronide, periplasmatic
   4-Hydroxybenzyl Ketoprofen Glucuronide [periplasm] + H+ [periplasm] → 4-Hydroxybenzyl Ketoprofen Glucuronide [cytosol] + H+ [cytosol]

84. beta-glucuronidase reaction product export 4-Hydroxybenzyl Ketoprofen, periplasmatic
   4-Hydroxybenzyl Ketoprofen [cytosol] → 4-Hydroxybenzyl Ketoprofen [periplasm]

85. 4-Hydroxybenzyl Ketoprofen diffusion extracellular to periplasm
   4-Hydroxybenzyl Ketoprofen [extracellular space] ⇌ 4-Hydroxybenzyl Ketoprofen [periplasm]

86. 4-Hydroxy Levamisole Glucuronide diffusion extracellular to periplasm
   4-Hydroxy Levamisole Glucuronide [extracellular space] ⇌ 4-Hydroxy Levamisole Glucuronide [periplasm]

87. Glucuronate transport in via proton symport 4-Hydroxy Levamisole Glucuronide, periplasmatic
   4-Hydroxy Levamisole Glucuronide [periplasm] + H+ [periplasm] → 4-Hydroxy Levamisole Glucuronide [cytosol] + H+ [cytosol]

88. beta-glucuronidase reaction product export 4-Hydroxy Levamisole (M1), periplasmatic
   4-Hydroxy Levamisole (M1) [cytosol] → 4-Hydroxy Levamisole (M1) [periplasm]

89. 4-Hydroxy Levamisole (M1) diffusion extracellular to periplasm
   4-Hydroxy Levamisole (M1) [extracellular space] ⇌ 4-Hydroxy Levamisole (M1) [periplasm]

90. 4-Hydroxymethamphetamine Glucuronide diffusion extracellular to periplasm
   4-Hydroxymethamphetamine Glucuronide [extracellular space] ⇌ 4-Hydroxymethamphetamine Glucuronide [periplasm]

91. Glucuronate transport in via proton symport 4-Hydroxymethamphetamine Glucuronide, periplasmatic
   4-Hydroxymethamphetamine Glucuronide [periplasm] + H+ [periplasm] → 4-Hydroxymethamphetamine Glucuronide [cytosol] + H+ [cytosol]

92. beta-glucuronidase reaction product export 4-Hydroxymethamphetamine, periplasmatic
   4-Hydroxymethamphetamine [cytosol] → 4-Hydroxymethamphetamine [periplasm]

93. 4-Hydroxymethamphetamine diffusion extracellular to periplasm
   4-Hydroxymethamphetamine [extracellular space] ⇌ 4-Hydroxymethamphetamine [periplasm]

94. 4-Hydroxypropranolol Glucuronide diffusion extracellular to periplasm
   4-Hydroxypropranolol Glucuronide [extracellular space] ⇌ 4-Hydroxypropranolol Glucuronide [periplasm]

95. Glucuronate transport in via proton symport 4-Hydroxypropranolol Glucuronide, periplasmatic
   4-Hydroxypropranolol Glucuronide [periplasm] + H+ [periplasm] → 4-Hydroxypropranolol Glucuronide [cytosol] + H+ [cytosol]

96. beta-glucuronidase reaction product export 4-Hydroxypropanolol, periplasmatic
   4-Hydroxypropanolol [cytosol] → 4-Hydroxypropanolol [periplasm]

97. 4-Hydroxypropanolol diffusion extracellular to periplasm
   4-Hydroxypropanolol [extracellular space] ⇌ 4-Hydroxypropanolol [periplasm]

98. 4-Hydroxy Triazolam Glucuronide diffusion extracellular to periplasm
   4-Hydroxy Triazolam Glucuronide [extracellular space] ⇌ 4-Hydroxy Triazolam Glucuronide [periplasm]

99. Glucuronate transport in via proton symport 4-Hydroxy Triazolam Glucuronide, periplasmatic
   4-Hydroxy Triazolam Glucuronide [periplasm] + H+ [periplasm] → 4-Hydroxy Triazolam Glucuronide [cytosol] + H+ [cytosol]

100. beta-glucuronidase reaction product export 4-Hydroxytriazolam, periplasmatic
   4-Hydroxytriazolam [cytosol] → 4-Hydroxytriazolam [periplasm]

101. 4-Hydroxytriazolam diffusion extracellular to periplasm
   4-Hydroxytriazolam [extracellular space] ⇌ 4-Hydroxytriazolam [periplasm]

102. 4-Hydroxyvoriconazole Glucuronide diffusion extracellular to periplasm
   4-Hydroxyvoriconazole Glucuronide [extracellular space] ⇌ 4-Hydroxyvoriconazole Glucuronide [periplasm]

103. Glucuronate transport in via proton symport 4-Hydroxyvoriconazole Glucuronide, periplasmatic
   4-Hydroxyvoriconazole Glucuronide [periplasm] + H+ [periplasm] → 4-Hydroxyvoriconazole Glucuronide [cytosol] + H+ [cytosol]

104. beta-glucuronidase reaction product export 4-Hydroxyvoriconazole, periplasmatic
   4-Hydroxyvoriconazole [cytosol] → 4-Hydroxyvoriconazole [periplasm]

105. 4-Hydroxyvoriconazole diffusion extracellular to periplasm
   4-Hydroxyvoriconazole [extracellular space] ⇌ 4-Hydroxyvoriconazole [periplasm]

106. 5-aminosalicylic acid (Mesalamine) diffusion extracellular to periplasm
   5-Aminosalicylic Acid (Mesalamine) [extracellular space] ⇌ 5-Aminosalicylic Acid (Mesalamine) [periplasm]

107. 5-aminosalicylic acid permease, periplasmatic
   5-Aminosalicylic Acid (Mesalamine) [periplasm] ⇌ 5-Aminosalicylic Acid (Mesalamine) [cytosol]

108. 5-Fluorouracil diffusion extracellular to periplasm
   5-Fluorouracil [extracellular space] ⇌ 5-Fluorouracil [periplasm]

109. 5-Fluorouracil transport via Faciliated Diffusion, periplasmatic
   5-Fluorouracil [periplasm] ⇌ 5-Fluorouracil [cytosol]

110. 5-Methyltetrahydrofolate diffusion extracellular to periplasm
   5-Methyltetrahydrofolate [extracellular space] ⇌ 5-Methyltetrahydrofolate [periplasm]

111. 5-hydroxy-fluvastatin-glucuronide diffusion extracellular to periplasm
   5-hydroxy-fluvastatin-glucuronide [extracellular space] ⇌ 5-hydroxy-fluvastatin-glucuronide [periplasm]

112. Glucuronate transport in via proton symport 5-hydroxy-fluvastatin-glucuronide, periplasmatic
   5-hydroxy-fluvastatin-glucuronide [periplasm] + H+ [periplasm] → 5-hydroxy-fluvastatin-glucuronide [cytosol] + H+ [cytosol]

113. beta-glucuronidase reaction product export 5-hydroxy-fluvastatin, periplasmatic
   5-hydroxy-fluvastatin [cytosol] → 5-hydroxy-fluvastatin [periplasm]

114. 5-hydroxy-fluvastatin diffusion extracellular to periplasm
   5-hydroxy-fluvastatin [extracellular space] ⇌ 5-hydroxy-fluvastatin [periplasm]

115. 5-Hydroxy-Sulfapyridine-O-Glucuronide diffusion extracellular to periplasm
   5-Hydroxy-Sulfapyridine-O-Glucuronide [extracellular space] ⇌ 5-Hydroxy-Sulfapyridine-O-Glucuronide [periplasm]

116. Glucuronate transport in via proton symport 5-Hydroxy-Sulfapyridine-O-Glucuronide, periplasmatic
   5-Hydroxy-Sulfapyridine-O-Glucuronide [periplasm] + H+ [periplasm] → 5-Hydroxy-Sulfapyridine-O-Glucuronide [cytosol] + H+ [cytosol]

117. beta-glucuronidase reaction product export 5-Hydroxy-Sulfapyridine, periplasmatic
   5-Hydroxy-Sulfapyridine [cytosol] → 5-Hydroxy-Sulfapyridine [periplasm]

118. 5-Hydroxy-Sulfapyridine diffusion extracellular to periplasm
   5-Hydroxy-Sulfapyridine [extracellular space] ⇌ 5-Hydroxy-Sulfapyridine [periplasm]

119. 6-beta-OH-gliclazide-glucuronide diffusion extracellular to periplasm
   6-beta-OH-gliclazide-glucuronide [extracellular space] ⇌ 6-beta-OH-gliclazide-glucuronide [periplasm]

120. Glucuronate transport in via proton symport 6-beta-OH-gliclazide-glucuronide, periplasmatic
   6-beta-OH-gliclazide-glucuronide [periplasm] + H+ [periplasm] → 6-beta-OH-gliclazide-glucuronide [cytosol] + H+ [cytosol]

121. beta-glucuronidase reaction product export 6-beta-OH-gliclazide, periplasmatic
   6-beta-OH-gliclazide [cytosol] → 6-beta-OH-gliclazide [periplasm]

122. 6-beta-OH-gliclazide diffusion extracellular to periplasm
   6-beta-OH-gliclazide [extracellular space] ⇌ 6-beta-OH-gliclazide [periplasm]

123. 6-hydroxy-fluvastatin-glucuronide diffusion extracellular to periplasm
   6-hydroxy-fluvastatin-glucuronide [extracellular space] ⇌ 6-hydroxy-fluvastatin-glucuronide [periplasm]

124. Glucuronate transport in via proton symport 6-hydroxy-fluvastatin-glucuronide, periplasmatic
   6-hydroxy-fluvastatin-glucuronide [periplasm] + H+ [periplasm] → 6-hydroxy-fluvastatin-glucuronide [cytosol] + H+ [cytosol]

125. beta-glucuronidase reaction product export 6-hydroxy-fluvastatin, periplasmatic
   6-hydroxy-fluvastatin [cytosol] → 6-hydroxy-fluvastatin [periplasm]

126. 6-hydroxy-fluvastatin diffusion extracellular to periplasm
   6-hydroxy-fluvastatin [extracellular space] ⇌ 6-hydroxy-fluvastatin [periplasm]

127. 7-beta-OH-gliclazide-glucuronide diffusion extracellular to periplasm
   7-beta-OH-gliclazide-glucuronide [extracellular space] ⇌ 7-beta-OH-gliclazide-glucuronide [periplasm]

128. Glucuronate transport in via proton symport (in),7-beta-OH-gliclazide-glucuronide, periplasmatic
   7-beta-OH-gliclazide-glucuronide [periplasm] + H+ [periplasm] → 7-beta-OH-gliclazide-glucuronide [cytosol] + H+ [cytosol]

129. beta-glucuronidase reaction product export,7-beta-OH-gliclazide, periplasmatic
   7-beta-OH-gliclazide [cytosol] → 7-beta-OH-gliclazide [periplasm]

130. 7-beta-OH-gliclazide diffusion extracellular to periplasm
   7-beta-OH-gliclazide [extracellular space] ⇌ 7-beta-OH-gliclazide [periplasm]

131. 7-Dehydrochenodeoxycholate diffusion extracellular to periplasm
   7-Dehydrochenodeoxycholate [extracellular space] ⇌ 7-Dehydrochenodeoxycholate [periplasm]

132. 3alpha,12alpha-Dihydroxy-7-oxo-5beta-cholanate diffusion extracellular to periplasm
   3alpha,12alpha-Dihydroxy-7-oxo-5beta-cholanate [extracellular space] ⇌ 3alpha,12alpha-Dihydroxy-7-oxo-5beta-cholanate [periplasm]

133. Bile acid transport, 7-Dehydrocholate, periplasmatic
   3alpha,12alpha-Dihydroxy-7-oxo-5beta-cholanate [periplasm] + H+ [periplasm] ⇌ 3alpha,12alpha-Dihydroxy-7-oxo-5beta-cholanate [cytosol] + H+ [cytosol]

134. 7-hydroxy-Efavirenz Glucuronide diffusion extracellular to periplasm
   7-hydroxy-Efavirenz Glucuronide [extracellular space] ⇌ 7-hydroxy-Efavirenz Glucuronide [periplasm]

135. Glucuronate transport in via proton symport 7-hydroxy-Efavirenz Glucuronide, periplasmatic
   7-hydroxy-Efavirenz Glucuronide [periplasm] + H+ [periplasm] → 7-hydroxy-Efavirenz Glucuronide [cytosol] + H+ [cytosol]

136. beta-glucuronidase reaction product export 7-hydroxy-Efavirenz, periplasmatic
   7-hydroxy-Efavirenz [cytosol] → 7-hydroxy-Efavirenz [periplasm]

137. 7-hydroxy-Efavirenz diffusion extracellular to periplasm
   7-hydroxy-Efavirenz [extracellular space] ⇌ 7-hydroxy-Efavirenz [periplasm]

138. 8,14-Dihydroxyefavirenz Glucuronide diffusion extracellular to periplasm
   8,14-Dihydroxyefavirenz Glucuronide [extracellular space] ⇌ 8,14-Dihydroxyefavirenz Glucuronide [periplasm]

139. Glucuronate transport in via proton symport 8 14-Dihydroxyefavirenz Glucuronide, periplasmatic
   8,14-Dihydroxyefavirenz Glucuronide [periplasm] + H+ [periplasm] → 8,14-Dihydroxyefavirenz Glucuronide [cytosol] + H+ [cytosol]

140. beta-glucuronidase reaction product export 8 14-Dihydroxyefavirenz, periplasmatic
   8,14-Dihydroxyefavirenz [cytosol] → 8,14-Dihydroxyefavirenz [periplasm]

141. 8,14-Dihydroxyefavirenz diffusion extracellular to periplasm
   8,14-Dihydroxyefavirenz [extracellular space] ⇌ 8,14-Dihydroxyefavirenz [periplasm]

142. 8-hydroxy-Efavirenz Glucuronide diffusion extracellular to periplasm
   8-hydroxy-Efavirenz Glucuronide [extracellular space] ⇌ 8-hydroxy-Efavirenz Glucuronide [periplasm]

143. Glucuronate transport in via proton symport 8-hydroxy-Efavirenz Glucuronide, periplasmatic
   8-hydroxy-Efavirenz Glucuronide [periplasm] + H+ [periplasm] → 8-hydroxy-Efavirenz Glucuronide [cytosol] + H+ [cytosol]

144. beta-glucuronidase reaction product export 8-hydroxy-Efavirenz, periplasmatic
   8-hydroxy-Efavirenz [cytosol] → 8-hydroxy-Efavirenz [periplasm]

145. 8-hydroxy-Efavirenz diffusion extracellular to periplasm
   8-hydroxy-Efavirenz [extracellular space] ⇌ 8-hydroxy-Efavirenz [periplasm]

146. N-Acetyl-5-Aminosalicylic Acid permease, periplasmatic
   N-Acetyl-5-Aminosalicylic Acid [cytosol] ⇌ N-Acetyl-5-Aminosalicylic Acid [periplasm]

147. N-Acetyl-5-Aminosalicylic Acid diffusion extracellular to periplasm
   N-Acetyl-5-Aminosalicylic Acid [extracellular space] ⇌ N-Acetyl-5-Aminosalicylic Acid [periplasm]

148. acetoacetate diffusion extracellular to periplasm
   Acetoacetate [extracellular space] ⇌ Acetoacetate [periplasm]

149. Acetoacetate Transport via Proton Symport, periplasmatic
   Acetoacetate [periplasm] + H+ [periplasm] ⇌ Acetoacetate [cytosol] + H+ [cytosol]

150. acetaldehyde diffusion extracellular to periplasm
   Acetaldehyde [extracellular space] ⇌ Acetaldehyde [periplasm]

151. Acetaldehyde Reversible Transport, periplasmatic
   Acetaldehyde [periplasm] ⇌ Acetaldehyde [cytosol]

152. N-acetyl-D-glucosamine diffusion extracellular to periplasm
   N-acetyl-D-glucosamine [extracellular space] ⇌ N-acetyl-D-glucosamine [periplasm]

153. N-Acetyl-D-glucosamine transport via PEP:Pyr PTS, periplasmatic
   N-acetyl-D-glucosamine [periplasm] + Phosphoenolpyruvate [cytosol] → N-acetyl-D-glucosamine 6-phosphate(2-) [cytosol] + Pyruvate [cytosol]

154. N-Acetylisoniazid permease, periplasmatic
   N-Acetylisoniazid [cytosol] ⇌ N-Acetylisoniazid [periplasm]

155. N-Acetylisoniazid diffusion extracellular to periplasm
   N-Acetylisoniazid [extracellular space] ⇌ N-Acetylisoniazid [periplasm]

156. Acetaminophen glucuronide diffusion extracellular to periplasm
   Acetaminophen glucuronide [extracellular space] ⇌ Acetaminophen glucuronide [periplasm]

157. Glucuronate transport in via proton symport Acetaminophen glucuronide, periplasmatic
   Acetaminophen glucuronide [periplasm] + H+ [periplasm] → Acetaminophen glucuronide [cytosol] + H+ [cytosol]

158. Acetaminophen Glucuronide diffusion extracellular to periplasm
   Acetaminophen Glucuronide [extracellular space] ⇌ Acetaminophen Glucuronide [periplasm]

159. Glucuronate transport in via proton symport Acetaminophen Glucuronide, periplasmatic
   Acetaminophen Glucuronide [periplasm] + H+ [periplasm] → Acetaminophen Glucuronide [cytosol] + H+ [cytosol]

160. beta-glucuronidase reaction product export Acetaminophen, periplasmatic
   acetaminophen/ paracetamol [cytosol] → acetaminophen/ paracetamol [periplasm]

161. acetaminophen/ paracetamol diffusion extracellular to periplasm
   acetaminophen/ paracetamol [extracellular space] ⇌ acetaminophen/ paracetamol [periplasm]

162. Acetyl 4-Aminobenzoylglycine Glucuronide diffusion extracellular to periplasm
   Acetyl 4-Aminobenzoylglycine Glucuronide [extracellular space] ⇌ Acetyl 4-Aminobenzoylglycine Glucuronide [periplasm]

163. Glucuronate transport in via proton symport Acetyl 4-Aminobenzoylglycine Glucuronide, periplasmatic
   Acetyl 4-Aminobenzoylglycine Glucuronide [periplasm] + H+ [periplasm] → Acetyl 4-Aminobenzoylglycine Glucuronide [cytosol] + H+ [cytosol]

164. beta-glucuronidase reaction product export Acetyl 4-Aminobenzoylglycine, periplasmatic
   Acetyl 4-Aminobenzoylglycine [cytosol] → Acetyl 4-Aminobenzoylglycine [periplasm]

165. Acetyl 4-Aminobenzoylglycine diffusion extracellular to periplasm
   Acetyl 4-Aminobenzoylglycine [extracellular space] ⇌ Acetyl 4-Aminobenzoylglycine [periplasm]

166. acetate diffusion extracellular to periplasm
   Acetate [extracellular space] ⇌ Acetate [periplasm]

167. acetate transporter, periplasmatic
   Acetate [periplasm] ⇌ Acetate [cytosol]

168. Adenosine diffusion extracellular to periplasm
   Adenosine [extracellular space] ⇌ Adenosine [periplasm]

169. Adenosine Transport Cnt3, periplasmatic
   Adenosine [periplasm] + H+ [periplasm] ⇌ Adenosine [cytosol] + H+ [cytosol]

170. Adenosylcobalamin diffusion extracellular to periplasm
   Adenosylcobalamin [extracellular space] ⇌ Adenosylcobalamin [periplasm]

171. Adenosylcobalamin transport via ABC system, periplasmatic
   Adenosylcobalamin [periplasm] + ATP [cytosol] + H2O [cytosol] → Adenosylcobalamin [cytosol] + ADP [cytosol] + H+ [cytosol] + phosphate [cytosol]

172. Release of B12 by SIMPle Diffusion, periplasmatic
   Adenosylcobalamin [cytosol] → Adenosylcobalamin [periplasm]

173. 2-Oxoglutarate diffusion extracellular to periplasm
   2-Oxoglutarate [extracellular space] ⇌ 2-Oxoglutarate [periplasm]

174. 2-oxoglutarate reversible transport via symport, periplasmatic
   2-Oxoglutarate [periplasm] + H+ [periplasm] ⇌ 2-Oxoglutarate [cytosol] + H+ [cytosol]

175. L-alanyl-L-aspartate diffusion extracellular to periplasm
   L-alanyl-L-aspartate [extracellular space] ⇌ L-alanyl-L-aspartate [periplasm]

176. L-alanyl-L-aspartate transport via ABC system, periplasmatic
   L-alanyl-L-aspartate [periplasm] + ATP [cytosol] + H2O [cytosol] → ADP [cytosol] + L-alanyl-L-aspartate [cytosol] + H+ [cytosol] + phosphate [cytosol]

177. L-alanyl-L-glutamine diffusion extracellular to periplasm
   L-alanyl-L-glutamine [extracellular space] ⇌ L-alanyl-L-glutamine [periplasm]

178. L-alanyl-L-glutamine transport via ABC system, periplasmatic
   L-alanyl-L-glutamine [periplasm] + ATP [cytosol] + H2O [cytosol] → ADP [cytosol] + L-alanyl-L-glutamine [cytosol] + H+ [cytosol] + phosphate [cytosol]

179. L-alanyl-L-glutamate diffusion extracellular to periplasm
   L-alanyl-L-glutamate [extracellular space] ⇌ L-alanyl-L-glutamate [periplasm]

180. L-alanyl-L-glutamate transport via ABC system, periplasmatic
   L-alanyl-L-glutamate [periplasm] + ATP [cytosol] + H2O [cytosol] → ADP [cytosol] + L-alanyl-L-glutamate [cytosol] + H+ [cytosol] + phosphate [cytosol]

181. L-alanylglycine diffusion extracellular to periplasm
   L-alanylglycine [extracellular space] ⇌ L-alanylglycine [periplasm]

182. L-alanylglycine transport via ABC system, periplasmatic
   L-alanylglycine [periplasm] + ATP [cytosol] + H2O [cytosol] → ADP [cytosol] + L-alanylglycine [cytosol] + H+ [cytosol] + phosphate [cytosol]

183. L-alanyl-L-histidine diffusion extracellular to periplasm
   L-alanyl-L-histidine [extracellular space] ⇌ L-alanyl-L-histidine [periplasm]

184. L-alanyl-L-histidine transport via ABC system, periplasmatic
   L-alanyl-L-histidine [periplasm] + ATP [cytosol] + H2O [cytosol] → ADP [cytosol] + L-alanyl-L-histidine [cytosol] + H+ [cytosol] + phosphate [cytosol]

185. L-alanyl-L-leucine diffusion extracellular to periplasm
   L-alanyl-L-leucine [extracellular space] ⇌ L-alanyl-L-leucine [periplasm]

186. L-alanyl-L-leucine transport via ABC system, periplasmatic
   L-alanyl-L-leucine [periplasm] + ATP [cytosol] + H2O [cytosol] → ADP [cytosol] + L-alanyl-L-leucine [cytosol] + H+ [cytosol] + phosphate [cytosol]

187. L-alanyl-L-threonine diffusion extracellular to periplasm
   L-alanyl-L-threonine [extracellular space] ⇌ L-alanyl-L-threonine [periplasm]

188. L-alanyl-L-threonine transport via ABC system, periplasmatic
   L-alanyl-L-threonine [periplasm] + ATP [cytosol] + H2O [cytosol] → ADP [cytosol] + L-alanyl-L-threonine [cytosol] + H+ [cytosol] + phosphate [cytosol]

189. D-alanine diffusion extracellular to periplasm
   D-alanine [extracellular space] ⇌ D-alanine [periplasm]

190. D-Alanine Transport via Proton Symport, periplasmatic
   D-alanine [periplasm] + H+ [periplasm] ⇌ D-alanine [cytosol] + H+ [cytosol]

191. L-alanine diffusion extracellular to periplasm
   L-alanine [extracellular space] ⇌ L-alanine [periplasm]

192. Transport of Alanine via Pat4, periplasmatic
   L-alanine [periplasm] ⇌ L-alanine [cytosol]

193. L-alanine transport in via proton symport, periplasmatic
   L-alanine [periplasm] + H+ [periplasm] → L-alanine [cytosol] + H+ [cytosol]

194. Allantoin diffusion extracellular to periplasm
   Allantoin [extracellular space] ⇌ Allantoin [periplasm]

195. Allatoin transport in via proton symport, periplasmatic
   Allantoin [periplasm] + H+ [periplasm] ⇌ Allantoin [cytosol] + H+ [cytosol]

196. 4-Hydroxyalprazolam Glucuronide diffusion extracellular to periplasm
   4-Hydroxyalprazolam Glucuronide [extracellular space] ⇌ 4-Hydroxyalprazolam Glucuronide [periplasm]

197. Glucuronate transport in via proton symport 4-Hydroxyalprazolam Glucuronide, periplasmatic
   4-Hydroxyalprazolam Glucuronide [periplasm] + H+ [periplasm] → 4-Hydroxyalprazolam Glucuronide [cytosol] + H+ [cytosol]

198. beta-glucuronidase reaction product export 4-Hydroxyalprazolam, periplasmatic
   4-Hydroxyalprazolam [cytosol] → 4-Hydroxyalprazolam [periplasm]

199. 4-Hydroxyalprazolam diffusion extracellular to periplasm
   4-Hydroxyalprazolam [extracellular space] ⇌ 4-Hydroxyalprazolam [periplasm]

200. Alpha-Hydroxyalprazolam Glucuronide diffusion extracellular to periplasm
   Alpha-Hydroxyalprazolam Glucuronide [extracellular space] ⇌ Alpha-Hydroxyalprazolam Glucuronide [periplasm]

201. Glucuronate transport in via proton symport Alpha-Hydroxyalprazolam Glucuronide, periplasmatic
   Alpha-Hydroxyalprazolam Glucuronide [periplasm] + H+ [periplasm] → Alpha-Hydroxyalprazolam Glucuronide [cytosol] + H+ [cytosol]

202. beta-glucuronidase reaction product export Alpha-Hydroxyalprazolam, periplasmatic
   Alpha-Hydroxyalprazolam [cytosol] → Alpha-Hydroxyalprazolam [periplasm]

203. Alpha-Hydroxyalprazolam diffusion extracellular to periplasm
   Alpha-Hydroxyalprazolam [extracellular space] ⇌ Alpha-Hydroxyalprazolam [periplasm]

204. Desmethylalfentanil Glucuronide (AM14 Glucuronide) diffusion extracellular to periplasm
   Desmethylalfentanil Glucuronide (AM14 Glucuronide) [extracellular space] ⇌ Desmethylalfentanil Glucuronide (AM14 Glucuronide) [periplasm]

205. Glucuronate transport in via proton symport Desmethylalfentanil Glucuronide (AM14 Glucuronide), periplasmatic
   Desmethylalfentanil Glucuronide (AM14 Glucuronide) [periplasm] + H+ [periplasm] → Desmethylalfentanil Glucuronide (AM14 Glucuronide) [cytosol] + H+ [cytosol]

206. beta-glucuronidase reaction product export Desmethylalfentanil (AM14), periplasmatic
   Desmethylalfentanil (AM14) [cytosol] → Desmethylalfentanil (AM14) [periplasm]

207. Desmethylalfentanil (AM14) diffusion extracellular to periplasm
   Desmethylalfentanil (AM14) [extracellular space] ⇌ Desmethylalfentanil (AM14) [periplasm]

208. beta-glucuronidase reaction product export AM1c (cyclosporine), periplasmatic
   AM1c (cyclosporine) [cytosol] → AM1c (cyclosporine) [periplasm]

209. AM1c (cyclosporine) diffusion extracellular to periplasm
   AM1c (cyclosporine) [extracellular space] ⇌ AM1c (cyclosporine) [periplasm]

210. AM1c-glucuronide (cyclosporine) diffusion extracellular to periplasm
   AM1c-glucuronide (cyclosporine) [extracellular space] ⇌ AM1c-glucuronide (cyclosporine) [periplasm]

211. Glucuronate transport in via proton symport AM1c-glucuronide (cyclosporine), periplasmatic
   AM1c-glucuronide (cyclosporine) [periplasm] + H+ [periplasm] → AM1c-glucuronide (cyclosporine) [cytosol] + H+ [cytosol]